Tryptophan metabolism in Campylobacter jejuni jejuni ICDCCJ07004
Subsystem of AGORA2 Campylobacter jejuni jejuni ICDCCJ07004, a genome-scale metabolic model of Campylobacter jejuni jejuni ICDCCJ07004, version 2.01. It holds 9 reactions and 11 genes.

1. anthranilate synthase (ANS), EC 4.1.3.27
   chorismate + L-glutamine -> anthranilate + L-glutamate + H+ + Pyruvate  (cytosol)
   Genes: 1295400.3.1640_1.peg or 1295400.3.1641_2_5.peg

2. anthranilate phosphoribosyltransferase (ANPRT), EC 2.4.2.18
   anthranilate + 5-Phospho-alpha-D-ribose 1-diphosphate -> Diphosphate + N-(5-Phospho-D-ribosyl)anthranilate  (cytosol)
   Genes: 1295400.3.1641_2_5.peg

3. phosphoribosylanthranilate isomerase (PRAI), EC 5.3.1.24
   N-(5-Phospho-D-ribosyl)anthranilate <-> 1-(2-Carboxyphenylamino)-1-deoxy-D-ribulose 5-phosphate  (cytosol)
   Genes: 1295400.3.1642_6.peg

4. indole-3-glycerol-phosphate synthase (IGPS), EC 4.1.1.48
   1-(2-Carboxyphenylamino)-1-deoxy-D-ribulose 5-phosphate + H+ -> C-(3-Indolyl)-glycerol 3-phosphate + CO2 + H2O  (cytosol)
   Genes: 1295400.3.1095_9.peg

5. tryptophan synthase (indoleglycerol phosphate) (TRPS1), EC 4.2.1.20
   C-(3-Indolyl)-glycerol 3-phosphate + L-serine -> Glyceraldehyde 3-phosphate + H2O + L-tryptophan  (cytosol)
   Genes: 1295400.3.1643_11.peg or 1295400.3.1644_10.peg

6. tryptophan transaminase (TRPTA), EC 2.6.1.27
   2-Oxoglutarate + L-tryptophan <-> L-glutamate + Indolepyruvate  (cytosol)
   Genes: 1295400.3.peg.1102

7. tryptophan synthase (indoleglycerol phosphate) (TRPS3), EC 4.1.2.8, 4.2.1.20
   C-(3-Indolyl)-glycerol 3-phosphate -> Glyceraldehyde 3-phosphate + Indole  (cytosol)
   Genes: 6666666.58937.peg.405 and 1295400.3.peg.1644

8. tryptophan synthase (indole) (TRPS2), EC 4.2.1.122, 4.2.1.20
   Indole + L-serine -> H2O + L-tryptophan  (cytosol)
   Genes: 6666666.58937.peg.405 and 1295400.3.peg.1644

9. anthranilate synthase 2 (ANS2), EC 4.1.3.27
   chorismate + Ammonium -> anthranilate + H2O + H+ + Pyruvate  (cytosol)
   Genes: 6666666.58937.peg.402 and 6666666.58937.peg.403